Drug metabolism in Escherichia coli KTE146
Subsystem of AGORA2 Escherichia coli KTE146, a genome-scale metabolic model of Escherichia coli KTE146, version 2.01. It holds 185 reactions and 4 genes.

- 1-hydroxy S-ibuprofen-glucuronide + H2O → 1-hydroxy S-ibuprofen + D-glucuronate + H+ in the cytosol. 1-hydroxy S-ibuprofen beta-glucuronidase, encoded by 1182725.3.2299_56.peg.
- 1-OH-midazolam-glucuronide + H2O → 1-OH-midazolam + D-glucuronate in the cytosol. 1-OH-midazolam-glucuronide beta-glucuronidase, encoded by 1182725.3.2299_56.peg.
- 2-hydroxy-atorvastatin-acyl-glucuronide + H2O → 2-hydroxy-atorvastatin-acid / ortho-hydroxy-atorvastatin acid + D-glucuronate + H+ in the cytosol. 2-hydroxy-atorvastatin-acyl-glucuronide beta-glucuronidase, encoded by 1182725.3.2299_56.peg.
- 2-hydroxy-atorvastatin-lactone-glucuronide + H2O → 2-hydroxy-atorvastatin-lactone / ortho-hydroxy-atorvastatin lactone + D-glucuronate in the cytosol. 2-hydroxy-atorvastatin-lactone-glucuronide beta-glucuronidase, encoded by 1182725.3.2299_56.peg.
- 2-hydroxy S-ibuprofen-glucuronide + H2O → 2-hydroxy-S-ibuprofen + D-glucuronate + H+ in the cytosol. 2-hydroxy-S-ibuprofen beta-glucuronidase, encoded by 1182725.3.2299_56.peg.
- 2-Hydroxy Carbamazepine Glucuronide + H2O → 2-Hydroxycarbamazepine + D-glucuronate in the cytosol. 2-Hydroxy Carbamazepine Glucuronide beta-glucuronidase, encoded by 1182725.3.2299_56.peg.
- 2-Hydroxymetronidazole Glucuronide + H2O → 2-Hydroxymetronidazole + D-glucuronate in the cytosol. 2-Hydroxymetronidazole Glucuronide beta-glucuronidase, encoded by 1182725.3.2299_56.peg.
- 3-hydroxy S-ibuprofen-glucuronide + H2O → 3-hydroxy S-ibuprofen + D-glucuronate + H+ in the cytosol. 3-hydroxy S-ibuprofen beta-glucuronidase, encoded by 1182725.3.2299_56.peg.
- 3-Hydroxy Carbamazepine Glucuronide + H2O → 3-Hydroxycarbamazepine + D-glucuronate in the cytosol. 3-Hydroxy Carbamazepine Glucuronide beta-glucuronidase, encoded by 1182725.3.2299_56.peg.
- 3-Hydroxydesloratadine Glucuronide + H2O → 3-Hydroxydesloratadine + D-glucuronate in the cytosol. 3-Hydroxydesloratadine Glucuronide beta-glucuronidase, encoded by 1182725.3.2299_56.peg.
- 3-Hydroxy N-Desethylamiodarone Glucuronide (3-Hydroxy_MDEA_Glc) (M15) + H2O → 3-Hydroxy N-Desethylamiodarone (3-Hydroxy_MDEA) (M8) + D-glucuronate in the cytosol. 3-Hydroxy N-Desethylamiodarone Glucuronide (3-Hydroxy_MDEA_Glc) (M15) beta-glucuronidase, encoded by 1182725.3.2299_56.peg.
- 3-Hydroxymorphinan O-Glucuronide + H2O → 3-Hydroxymorphinan + D-glucuronate in the cytosol. 3-Hydroxymorphinan O-Glucuronide beta-glucuronidase, encoded by 1182725.3.2299_56.peg.
- 4-Dehydroxytempol 1-O-Glucuronide + H2O → 4-Dehydroxytempol + D-glucuronate + H+ in the cytosol. 4-Dehydroxytempol 1-O-Glucuronide beta-glucuronidase, encoded by 1182725.3.2299_56.peg.
- 4-OH-midazolam-glucuronide + H2O → 4-OH-midazolam + D-glucuronate in the cytosol. 4-OH-midazolam-glucuronide beta-glucuronidase, encoded by 1182725.3.2299_56.peg.
- 4-Hydroxydiclofenac Glucuronide + H2O → 4-Hydroxydiclofenac + D-glucuronate + H+ in the cytosol. 4-Hydroxydiclofenac Glucuronide beta-glucuronidase, encoded by 1182725.3.2299_56.peg.
- 4-Hydroxybenzyl Ketoprofen Glucuronide + H2O → 4-Hydroxybenzyl Ketoprofen + D-glucuronate + H+ in the cytosol. 4-Hydroxybenzyl Ketoprofen Glucuronide beta-glucuronidase, encoded by 1182725.3.2299_56.peg.
- 4-Hydroxy Levamisole Glucuronide + H2O → 4-Hydroxy Levamisole (M1) + D-glucuronate in the cytosol. 4-Hydroxy Levamisole Glucuronide beta-glucuronidase, encoded by 1182725.3.2299_56.peg.
- 4-Hydroxymethamphetamine Glucuronide + H2O → 4-Hydroxymethamphetamine + D-glucuronate + H+ in the cytosol. 4-Hydroxymethamphetamine Glucuronide beta-glucuronidase, encoded by 1182725.3.2299_56.peg.
- 4-Hydroxypropranolol Glucuronide + H2O → 4-Hydroxypropanolol + D-glucuronate in the cytosol. 4-Hydroxypropranolol Glucuronide beta-glucuronidase, encoded by 1182725.3.2299_56.peg.
- 4-Hydroxy Triazolam Glucuronide + H2O → 4-Hydroxytriazolam + D-glucuronate in the cytosol. 4-Hydroxy Triazolam Glucuronide beta-glucuronidase, encoded by 1182725.3.2299_56.peg.
- 4-Hydroxyvoriconazole Glucuronide + H2O → 4-Hydroxyvoriconazole + D-glucuronate + H+ in the cytosol. 4-Hydroxyvoriconazole Glucuronide beta-glucuronidase, encoded by 1182725.3.2299_56.peg.
- 5,6-Dihydro-5-fluorouracil + NADP+ ⇌ 5-Fluorouracil + H+ + NADPH in the cytosol. Dihydrouracil Dehydrogenase (NADP) (5,6-dihydro-fluorouracil), encoded by 1182725.3.2847_36.peg.
- 5-hydroxy-fluvastatin-glucuronide + H2O → 5-hydroxy-fluvastatin + D-glucuronate in the cytosol. 5-hydroxy-fluvastatin-glucuronide beta-glucuronidase, encoded by 1182725.3.2299_56.peg.
- 5-Hydroxy-Sulfapyridine-O-Glucuronide + H2O → 5-Hydroxy-Sulfapyridine + D-glucuronate + H+ in the cytosol. 5-Hydroxy-Sulfapyridine-O-Glucuronide beta-glucuronidase, encoded by 1182725.3.2299_56.peg.
- 6-beta-OH-gliclazide-glucuronide + H2O → 6-beta-OH-gliclazide + D-glucuronate in the cytosol. 6-beta-OH-gliclazide-glucuronide beta-glucuronidase, encoded by 1182725.3.2299_56.peg.
- 6-hydroxy-fluvastatin-glucuronide + H2O → 6-hydroxy-fluvastatin + D-glucuronate in the cytosol. 6-hydroxy-fluvastatin-glucuronide beta-glucuronidase, encoded by 1182725.3.2299_56.peg.
- 7-beta-OH-gliclazide-glucuronide + H2O → 7-beta-OH-gliclazide + D-glucuronate in the cytosol. 7-beta-OH-gliclazide beta-glucuronidase, encoded by 1182725.3.2299_56.peg.
- 7-hydroxy-Efavirenz Glucuronide + H2O → 7-hydroxy-Efavirenz + D-glucuronate + H+ in the cytosol. 7-hydroxy-Efavirenz Glucuronide beta-glucuronidase, encoded by 1182725.3.2299_56.peg.
- 8,14-Dihydroxyefavirenz Glucuronide + H2O → 8,14-Dihydroxyefavirenz + D-glucuronate + H+ in the cytosol. 8 14-Dihydroxyefavirenz Glucuronide beta-glucuronidase, encoded by 1182725.3.2299_56.peg.
- 8-hydroxy-Efavirenz Glucuronide + H2O → 8-hydroxy-Efavirenz + D-glucuronate + H+ in the cytosol. 8-hydroxy-Efavirenz Glucuronide beta-glucuronidase, encoded by 1182725.3.2299_56.peg.
- 5-Aminosalicylic Acid (Mesalamine) + Acetyl-CoA → N-Acetyl-5-Aminosalicylic Acid + CoA in the cytosol. 5-aminosalicylic acid acetylation, encoded by 1182725.3.2164_48.peg.
- Acetaminophen glucuronide + H2O → acetaminophen/ paracetamol + D-glucuronate in the cytosol. Acetaminophen glucuronide beta-glucuronidase, encoded by 1182725.3.2299_56.peg.
- Acetaminophen Glucuronide + H2O → acetaminophen/ paracetamol + D-glucuronate in the cytosol. Acetaminophen Glucuronide beta-glucuronidase, encoded by 1182725.3.2299_56.peg.
- Acetyl 4-Aminobenzoylglycine Glucuronide + H2O → Acetyl 4-Aminobenzoylglycine + D-glucuronate in the cytosol. Acetyl 4-Aminobenzoylglycine Glucuronide beta-glucuronidase, encoded by 1182725.3.2299_56.peg.
- O2 [periplasm] + R788 (Fostamatinib) [periplasm] → CO2 [periplasm] + H+ [cytosol] + phosphate [cytosol] + R406 [periplasm]. Glycerone Phosphate Phosphohydrolase (Fostamatinib), periplasmatic, no gene assigned.
- 4-Hydroxyalprazolam Glucuronide + H2O → 4-Hydroxyalprazolam + D-glucuronate in the cytosol. 4-Hydroxyalprazolam Glucuronide beta-glucuronidase, encoded by 1182725.3.2299_56.peg.
- Alpha-Hydroxyalprazolam Glucuronide + H2O → Alpha-Hydroxyalprazolam + D-glucuronate in the cytosol. Alpha-Hydroxyalprazolam Glucuronide beta-glucuronidase, encoded by 1182725.3.2299_56.peg.
- Desmethylalfentanil Glucuronide (AM14 Glucuronide) + H2O → Desmethylalfentanil (AM14) + D-glucuronate + H+ in the cytosol. Desmethylalfentanil Glucuronide (AM14 Glucuronide) beta-glucuronidase, encoded by 1182725.3.2299_56.peg.
- AM1c-glucuronide (cyclosporine) + H2O → AM1c (cyclosporine) + D-glucuronate in the cytosol. AM1c-glucuronide (cyclosporine) beta-glucuronidase, encoded by 1182725.3.2299_56.peg.
- N-(4-Hydroxyphenyl)Propanamide Glucuronide (AM5 Glucuronide) + H2O → N-(4-Hydroxyphenyl)Propanamide (AM5) + D-glucuronate + H+ in the cytosol. N-(4-Hydroxyphenyl)Propanamide Glucuronide (AM5 Glucuronide) beta-glucuronidase, encoded by 1182725.3.2299_56.peg.
- Desmethylnoralfentanil Glucuronide (AM6 Glucuronide) + H2O → Desmethylnoralfentanil (AM6) + D-glucuronate + H+ in the cytosol. Desmethylnoralfentanil Glucuronide (AM6 Glucuronide) beta-glucuronidase, encoded by 1182725.3.2299_56.peg.
- Carboxylamiodarone Glucuronide (M19) + H2O → Carboxylamiodarone (M12) + D-glucuronate + H+ in the cytosol. Carboxylamiodarone Glucuronide (M19) beta-glucuronidase, encoded by 1182725.3.2299_56.peg.
- Amiodarone Glucuronide (M16) + H2O → Amiodarone + D-glucuronate + H+ in the cytosol. Amiodarone Glucuronide (M16) beta-glucuronidase, encoded by 1182725.3.2299_56.peg.
- Amantadine M6 Glucuronide + H2O → Oxidation Product Of M3 M6 + D-glucuronate in the cytosol. Amantadine M6 Glucuronide beta-glucuronidase, encoded by 1182725.3.2299_56.peg.
- 4-Aminobenzoylglycine Glucuronide + H2O → 4-Aminobenzoylglycine + D-glucuronate in the cytosol. 4-Aminobenzoylglycine Glucuronide beta-glucuronidase, encoded by 1182725.3.2299_56.peg.
- atorvastatin-acyl-glucuronide / G2 → atorvastatin-lactone + D-glucuronate in the cytosol. atorvastatin-acyl-glucuronide / G2 beta-glucuronidase, encoded by 1182725.3.2299_56.peg.
- atorvastatin-ether-glucuronide -G1 + 2 H2O → atorvastatin-acid + 2 D-glucuronate in the cytosol. atorvastatin-ether-glucuronide -G1 beta-glucuronidase, encoded by 1182725.3.2299_56.peg.
- atorvastatin-lactone-ether-glucuronide / G3 + H2O → atorvastatin-lactone + D-glucuronate in the cytosol. atorvastatin-lactone-ether-glucuronide / G3 beta-glucuronidase, encoded by 1182725.3.2299_56.peg.
- Bis-(P-Hydroxy-Phenyl)-Pyridyl-2-Methane Glucuronide + H2O → (Bis-(P-Hydroxyphenyl)-Pyridyl-2-Methane + D-glucuronate + H+ in the cytosol. Bis-(P-Hydroxy-Phenyl)-Pyridyl-2-Methane Glucuronide beta-glucuronidase, encoded by 1182725.3.2299_56.peg.
- BILR M10 + H2O → BILR 355 + D-glucuronate + H+ in the cytosol. BILR M10 beta-glucuronidase, encoded by 1182725.3.2299_56.peg.
- BILR M12 + H2O → BILR M7 + D-glucuronate + H+ in the cytosol. BILR M12 beta-glucuronidase, encoded by 1182725.3.2299_56.peg.
- BILR M15 + H2O → BILR M14 + D-glucuronate + H+ in the cytosol. BILR M15 beta-glucuronidase, encoded by 1182725.3.2299_56.peg.
- BILR M16 + H2O → BILR 355 + D-glucuronate + H+ in the cytosol. BILR M16 beta-glucuronidase, encoded by 1182725.3.2299_56.peg.
- Bosentan Glucuronide + H2O → Bosentan + D-glucuronate + H+ in the cytosol. Bosentan Glucuronide beta-glucuronidase, encoded by 1182725.3.2299_56.peg.
- Benzoic Acid Glucuronide + H2O → benzoate + D-glucuronate + H+ in the cytosol. Benzoic Acid Glucuronide beta-glucuronidase, encoded by 1182725.3.2299_56.peg.
- Chloramphenicol [periplasm] + H+ [cytosol] + NADPH [cytosol] ⇌ H2O [cytosol] + NADP+ [cytosol] + Nitrosochloramphenicol [periplasm]. Chloramphenicol Microbiota nitroreduction, periplasmatic, no gene assigned.
- S-carboxy ibuprofen glucuronide + H2O → S-carboxy ibuprofen + D-glucuronate + H+ in the cytosol. S-carboxy ibuprofen beta-glucuronidase, encoded by 1182725.3.2299_56.peg.
- Carbamazepine Glucuronide + H2O → Carbamazepine + D-glucuronate in the cytosol. Carbamazepine Glucuronide beta-glucuronidase, encoded by 1182725.3.2299_56.peg.
- 4 H+ [cytosol] + 0.5 O2 [cytosol] + Ubiquinol-8 [cytosol] → H2O [cytosol] + 4 H+ [periplasm] + Ubiquinone-8 [cytosol]. Cytochrome Cbb3 oxidase (Ubiquinol), periplasmatic, no gene assigned.
- CD6168 Glucuronide + H2O → CD6168 + D-glucuronate + 2 H+ in the cytosol. CD6168 Glucuronide beta-glucuronidase, encoded by 1182725.3.2299_56.peg.
- Chloramphenicol 3-Glucuronide + H2O → Chloramphenicol + D-glucuronate in the cytosol. Chloramphenicol 3-Glucuronide beta-glucuronidase, encoded by 1182725.3.2299_56.peg.
- Carboxycelecoxib Glucuronide + H2O → Carboxycelecoxib + D-glucuronate + H+ in the cytosol. Carboxycelecoxib Glucuronide beta-glucuronidase, encoded by 1182725.3.2299_56.peg.
- Celecoxib Glucuronide + H2O → Celecoxib + D-glucuronate in the cytosol. Celecoxib Glucuronide beta-glucuronidase, encoded by 1182725.3.2299_56.peg.
- Clopidogrel Acyl-Beta-D-Glucuronide + H2O → Clopidogrel Carboxylic Acid + D-glucuronate in the cytosol. Clopidogrel Acyl-Beta-D-Glucuronide beta-glucuronidase, encoded by 1182725.3.2299_56.peg.
- cerivastatin-M1-glucuronide + H2O → cerivastatin-M1 + D-glucuronate in the cytosol. cerivastatin-M1-glucuronide beta-glucuronidase, encoded by 1182725.3.2299_56.peg.
- cerivastatin-M23-glucuronide + H2O → cerivastatin-M23 + D-glucuronate in the cytosol. cerivastatin-M23-glucuronide beta-glucuronidase, encoded by 1182725.3.2299_56.peg.
- Clonazepam [periplasm] + 3 H+ [cytosol] + 3 NADPH [cytosol] ⇌ 7-Aminoclonazepam [periplasm] + 2 H2O [cytosol] + 3 NADP+ [cytosol]. Clonazepam Microbiota nitroreduction, periplasmatic, no gene assigned.
- Deaminated Amiodarone Glucuronide (M14) + H2O → Deaminated Amiodarone (M5) + D-glucuronate in the cytosol. Deaminated Amiodarone Glucuronide (M14) beta-glucuronidase, encoded by 1182725.3.2299_56.peg.
- Diclofenac Acyl Glucuronide + H2O → Diclofenac + D-glucuronate + H+ in the cytosol. Diclofenac Acyl Glucuronide beta-glucuronidase, encoded by 1182725.3.2299_56.peg.
- Di-N-Desethylamiodarone Glucuronide Conjugate (DDEA_Glc) + H2O → Di-N-Desethylamiodarone (DDEA) + D-glucuronate in the cytosol. Di-N-Desethylamiodarone Glucuronide Conjugate (DDEA_Glc) beta-glucuronidase, encoded by 1182725.3.2299_56.peg.
- Desmethylastemozole Glucuronide + H2O → Desmethylastemizole + D-glucuronate in the cytosol. Desmethylastemozole Glucuronide beta-glucuronidase, encoded by 1182725.3.2299_56.peg.
- Digoxin 16-Glucuronide + H2O → Digoxin + D-glucuronate + H+ in the cytosol. Digoxin 16-Glucuronide beta-glucuronidase, encoded by 1182725.3.2299_56.peg.
- Deleobuvir Glucuronide + H2O → Deleobuvir + D-glucuronate + 2 H+ in the cytosol. Deleobuvir Glucuronide beta-glucuronidase, encoded by 1182725.3.2299_56.peg.
- Donepezil Metabolite M11 + H2O → 6-O-Desmethyldonepezil + D-glucuronate in the cytosol. Donepezil Metabolite M11 beta-glucuronidase, encoded by 1182725.3.2299_56.peg.
- Donepezil Metabolite M12 + H2O → 5-O-Desmethyl Donepezil + D-glucuronate in the cytosol. Donepezil Metabolite M12 beta-glucuronidase, encoded by 1182725.3.2299_56.peg.
- Donepezil Metabolite M13 + H2O → Donepezil Metabolite M9 + D-glucuronate in the cytosol. Donepezil Metabolite M13 beta-glucuronidase, encoded by 1182725.3.2299_56.peg.
- Donepezil Metabolite M14 + H2O → Donepezil Metabolite M9 + D-glucuronate in the cytosol. Donepezil Metabolite M14 beta-glucuronidase, encoded by 1182725.3.2299_56.peg.
- Etravarine Dihydroxylated Glucuronide + H2O → Etravarine Dihydroxylated (M4, M5, M6) + D-glucuronate + H+ in the cytosol. Etravarine Dihydroxylated Glucuronide beta-glucuronidase, encoded by 1182725.3.2299_56.peg.
- Dihydroxyvoriconazole Glucuronide + H2O → Dihydroxyvoriconazole + D-glucuronate + H+ in the cytosol. Dihydroxyvoriconazole Glucuronide beta-glucuronidase, encoded by 1182725.3.2299_56.peg.
- Dextrorphan O-Glucuronide + H2O → Dextrorphan + D-glucuronate + H+ in the cytosol. Dextrorphan O-Glucuronide beta-glucuronidase, encoded by 1182725.3.2299_56.peg.
- Efavirenz Glucuronide + H2O → Efavirenz + D-glucuronate + H+ in the cytosol. Efavirenz Glucuronide beta-glucuronidase, encoded by 1182725.3.2299_56.peg.
- Eltrombopag Glucuronide (M2) + H2O → Eltrombopag + D-glucuronate + H+ in the cytosol. Eltrombopag Glucuronide (M2) beta-glucuronidase, encoded by 1182725.3.2299_56.peg.
- Eltrombopag M4 (Glucuronide Conjugate) + H2O → D-glucuronate + H+ + Sb_Y (Intermediate Of M4) in the cytosol. Eltrombopag M4 (Glucuronide Conjugate) beta-glucuronidase, encoded by 1182725.3.2299_56.peg.
- 17beta-estradiol 3-glucosiduronic acid + H2O → Estradiol c + D-glucuronate + H+ in the cytosol. Estradiol-17-glucuronide beta-glucuronidase, encoded by 1182725.3.2299_56.peg.
- 16-Glucuronide-estriol + H2O → Estriol c + D-glucuronate + H+ in the cytosol. Estriol-16-glucuronide beta-glucuronidase, encoded by 1182725.3.2299_56.peg.
- estrone 3-glucosiduronic acid + H2O → Estrone cytosol + D-glucuronate + H+ in the cytosol. Estrone-3-glucuronide beta-glucuronidase, encoded by 1182725.3.2299_56.peg.
- Ezetimibe Glucuronide + H2O → Ezetimibe + D-glucuronate in the cytosol. Ezetimibe Glucuronide beta-glucuronidase, encoded by 1182725.3.2299_56.peg.
- 5-Fluorocytosine + H2O + H+ → 5-Fluorouracil + Ammonium in the cytosol. Cytosine Deaminase (5-Fluorocytosine), encoded by 1182725.3.920.peg.
- 5-Fluorocytosine + H2O + H+ → 5-Fluorouracil + Ammonium in the periplasm. Cytosine Deaminase (5-Fluorocytosine), periplasmatic, no gene assigned.
- fluvstatin-glucuronide + H2O → fluvastatin + D-glucuronate in the cytosol. fluvstatin-glucuronide beta-glucuronidase, encoded by 1182725.3.2299_56.peg.
- des-isopropyl-dihydro-fluvastatin-tetranor-glucuronide + H2O → des-isopropyl-dihydro-fluvastatin-tetranor + D-glucuronate in the cytosol. des-isopropyl-dihydro-fluvastatin-tetranor-glucuronide beta-glucuronidase, encoded by 1182725.3.2299_56.peg.
- Galantamine Glucuronide + H2O → D-glucuronate + Galantamine in the cytosol. Galantamine Glucuronide beta-glucuronidase, encoded by 1182725.3.2299_56.peg.
- Gemfibrozil 1-O-Beta-Glucuronide + H2O → D-glucuronate + Gemfibrozil + H+ in the cytosol. Gemfibrozil 1-O-Beta-Glucuronide beta-glucuronidase, encoded by 1182725.3.2299_56.peg.
- M3 Glucuronide + H2O → D-glucuronate + Gemfibrozil M3 (Benzoic Acid Metabolite) + H+ in the cytosol. M3 Glucuronide beta-glucuronidase, encoded by 1182725.3.2299_56.peg.
- M2 Glucuronide + H2O → D-glucuronate + Gemfibrozil M2 (Benzyl Alcohol Metabolite) + H+ in the cytosol. M2 Glucuronide beta-glucuronidase, encoded by 1182725.3.2299_56.peg.
- M1 Glucuronide + H2O → D-glucuronate + Gemfibrozil M1 (4-Ring Hydroxylated Metabolite) + H+ in the cytosol. M1 Glucuronide beta-glucuronidase, encoded by 1182725.3.2299_56.peg.
- glucuronide-thiomethyl-acetaminophen conjugate + H2O → D-glucuronate + thiomethyl-conjugate-acetaminophen in the cytosol. glucuronide-thiomethyl-acetaminophen conjugate beta-glucuronidase, encoded by 1182725.3.2299_56.peg.
- ATP [cytosol] + H2O [cytosol] + potassium [periplasm] → ADP [cytosol] + H+ [periplasm] + potassium [cytosol] + phosphate [cytosol]. H+/K+ Gastric/Non-Gastric P-ATPase And ABC ATPase, periplasmatic (EC 3.6.3.10, 3.6.3.12), no gene assigned.
- H2O + Hesperetin 3,7-Diglucuronide → D-glucuronate + Hesperetin 7-O-Glucuronide (Aglycone Of Hesperidin) in the cytosol. Hesperetin 3 7-Diglucuronide beta-glucuronidase, encoded by 1182725.3.2299_56.peg.
- H2O + Hesperetin 7-O-Glucuronide (Aglycone Of Hesperidin) → D-glucuronate + Hesperetin in the cytosol. Hesperetin 7-O-Glucuronide (Aglycone Of Hesperidin) beta-glucuronidase, encoded by 1182725.3.2299_56.peg.
- H2O + Hesperetin 3,7-Diglucuronide → D-glucuronate + Hesperetin 3-O-Glucuronide (Aglycone Of Hesperidin) in the cytosol. Hesperetin 3 7-Diglucuronide beta-glucuronidase, encoded by 1182725.3.2299_56.peg.
- H2O + Hesperetin 3-O-Glucuronide (Aglycone Of Hesperidin) → D-glucuronate + Hesperetin in the cytosol. Hesperetin 3-O-Glucuronide (Aglycone Of Hesperidin) beta-glucuronidase, encoded by 1182725.3.2299_56.peg.
- H2O + Hesperetin 3-O-Glucuronide 7-Sulfate → D-glucuronate + H+ + Hesperetin 7-O-Sulfate in the cytosol. Hesperetin 3-O-Glucuronide 7-Sulfate beta-glucuronidase, encoded by 1182725.3.2299_56.peg.
- H2O + Hesperetin 7-O-Glucuronide 3-Sulfate → D-glucuronate + H+ + Hesperetin 3-O-Sulfate in the cytosol. Hesperetin 7-O-Glucuronide 3-Sulfate beta-glucuronidase, encoded by 1182725.3.2299_56.peg.
- H2O + ibuprofen acyl glucuronide → D-glucuronate + H+ + ibuprofen-S in the cytosol. ibuprofen acyl glucuronide beta-glucuronidase, encoded by 1182725.3.2299_56.peg.
- H2O + Indomethacin Glucuronide → D-glucuronate + H+ + Indomethacin in the cytosol. Indomethacin Glucuronide beta-glucuronidase, encoded by 1182725.3.2299_56.peg.
- H2O + Indanyl Glucuronide M1 → D-glucuronate + H+ + Indinavir in the cytosol. Indanyl Glucuronide M1 beta-glucuronidase, encoded by 1182725.3.2299_56.peg.
- Acetyl-CoA + Isoniazid ⇌ N-Acetylisoniazid + CoA in the cytosol. 5-aminosalicylic acid acetylation, encoded by 1182725.3.2164_48.peg.
- H2O + Isosorbide 5-Mononitrate 2-Beta-D-Glucuronide → D-glucuronate + Isosorbide 5-Mononitrate in the cytosol. Isosorbide 5-Mononitrate 2-Beta-D-Glucuronide beta-glucuronidase, encoded by 1182725.3.2299_56.peg.
- H2O + Ketoprofen Glucuronide → D-glucuronate + H+ + Ketoprofen (2-(3-Benzoylphenyl)Propionic Acid) in the cytosol. Ketoprofen Glucuronide beta-glucuronidase, encoded by 1182725.3.2299_56.peg.
- H2O + Losartan-N1-glucuronide → D-glucuronate + H+ + Losartan in the cytosol. Losartan-N1-glucuronide beta-glucuronidase, encoded by 1182725.3.2299_56.peg.
- H2O + Losartan-M4 (glucuronide derivative) → D-glucuronate + H+ + Losartan-E3174/ losartan-M6 in the cytosol. Losartan-M4 (glucuronide derivative) beta-glucuronidase, encoded by 1182725.3.2299_56.peg.
- H2O + Losartan-N2-glucuronide / Losartan-M7 → D-glucuronate + H+ + Losartan in the cytosol. Losartan-N2-glucuronide / Losartan-M7 beta-glucuronidase, encoded by 1182725.3.2299_56.peg.
- H2O + Midazolam-Glucuronide → D-glucuronate + H+ + Midazolam in the cytosol. Midazolam-glucuronide beta-glucuronidase, encoded by 1182725.3.2299_56.peg.
- H2O + Midazolam Glucuronide → D-glucuronate + Midazolam in the cytosol. Midazolam Glucuronide beta-glucuronidase, encoded by 1182725.3.2299_56.peg.
- H2O + Misonidazole Glucuronide → D-glucuronate + Misonidazole in the cytosol. Misonidazole Glucuronide beta-glucuronidase, encoded by 1182725.3.2299_56.peg.
- H2O + Morphine 3-Glucuronide → D-glucuronate + H+ + Morphine in the cytosol. Morphine 3-Glucuronide beta-glucuronidase, encoded by 1182725.3.2299_56.peg.
- H2O + Morphine 6-Glucuronide → D-glucuronate + H+ + Morphine in the cytosol. Morphine 6-Glucuronide beta-glucuronidase, encoded by 1182725.3.2299_56.peg.
- H2O + Metronidazole Beta-D-Glucuronide → D-glucuronate + Metronidazole in the cytosol. Metronidazole Beta-D-Glucuronide beta-glucuronidase, encoded by 1182725.3.2299_56.peg.
- H2O + Nisoldipine (M5) Glucuronide → D-glucuronate + H+ + Nisoldipine (M5) in the cytosol. Nisoldipine (M5) Glucuronide beta-glucuronidase, encoded by 1182725.3.2299_56.peg.
- H2O + H+ + Norverapamil Glucuronide → D-glucuronate + Norverapamil in the cytosol. Norverapamil Glucuronide beta-glucuronidase, encoded by 1182725.3.2299_56.peg.
- Norverapamil [cytosol] → Norverapamil [periplasm]. beta-glucuronidase reaction product export Norverapamil, periplasmatic, no gene assigned.
- 3 H+ [periplasm] + 3 NADPH [cytosol] + Nitrazepam, Benzalin, Neozepam [periplasm] ⇌ 7-Amino Nitrozepam [periplasm] + 2 H2O [periplasm] + 3 NADP+ [cytosol]. Nitrazepam Microbiota nitroreduction, periplasmatic, no gene assigned.
- N-Hydroxylated Phenacetin Glucuronide + H2O → N-Hydroxylated Phenacetin + D-glucuronate in the cytosol. N-Hydroxylated Phenacetin Glucuronide beta-glucuronidase, encoded by 1182725.3.2299_56.peg.
- H2O + O-Desmethylepigalantamine Glucuronide → D-glucuronate + O-Desmethylepigalantamine in the cytosol. O-Desmethylepigalantamine Glucuronide beta-glucuronidase, encoded by 1182725.3.2299_56.peg.
- H2O + O-Desmethylgalantamine Glucuronide → D-glucuronate + O-Desmethylgalantamine in the cytosol. O-Desmethylgalantamine Glucuronide beta-glucuronidase, encoded by 1182725.3.2299_56.peg.
- H2O + Etravarine Monohydroxylated Glucuronide (M7) → D-glucuronate + H+ + Etravarine Monohydroxylated (M1, M2, M3) in the cytosol. Etravarine Monohydroxylated Glucuronide (M7) beta-glucuronidase, encoded by 1182725.3.2299_56.peg.
- H2O + Phenobarbital O-Glucuronide → D-glucuronate + P-Hydroxyphenobarbital in the cytosol. Phenobarbital O-Glucuronide beta-glucuronidase, encoded by 1182725.3.2299_56.peg.
- H2O + 3-(3-Hydroxyphenyl)Propionate Glucuronide → D-glucuronate + p-hydroxyphenylpropionic acid in the cytosol. 3-(3-Hydroxyphenyl)Propionate Glucuronide beta-glucuronidase, encoded by 1182725.3.2299_56.peg.
- H2O + Phenacetin Glucuronide → N-Hydroxylated Phenacetin + D-glucuronate in the cytosol. Phenacetin Glucuronide beta-glucuronidase, encoded by 1182725.3.2299_56.peg.
- H2O + Probenecid Acyl Beta-D-Glucuronide → D-glucuronate + H+ + Probenecid in the cytosol. Probenecid Acyl Beta-D-Glucuronide beta-glucuronidase, encoded by 1182725.3.2299_56.peg.
- H2O + Prontosil Glucuronide → D-glucuronate + Prontosil in the cytosol. Prontosil Glucuronide beta-glucuronidase, encoded by 1182725.3.2299_56.peg.
- H2O + Propranolol Glucuronide → D-glucuronate + Propranolol in the cytosol. Propranolol Glucuronide beta-glucuronidase, encoded by 1182725.3.2299_56.peg.
- H2O + Paroxetine Mii Glucuronide → D-glucuronate + H+ + Paroxetine Mii in the cytosol. Paroxetine Mii Glucuronide beta-glucuronidase, encoded by 1182725.3.2299_56.peg.
- H2O + Paroxetine Mi Glucuronide → D-glucuronate + H+ + Paroxetine Mi in the cytosol. Paroxetine Mi Glucuronide beta-glucuronidase, encoded by 1182725.3.2299_56.peg.
- 2 H2O + pitavastatin-glucuronide → 2 D-glucuronate + 2 H+ + pitavastatin in the cytosol. pitavastatin-glucuronide beta-glucuronidase, encoded by 1182725.3.2299_56.peg.
- H2O + pravastatin glucuronide → D-glucuronate + pravastatin in the cytosol. pravastatin glucuronide beta-glucuronidase, encoded by 1182725.3.2299_56.peg.
- H2O + Lactam N-Glucuronide Of R406 → D-glucuronate + H+ + R406 in the cytosol. Lactam N-Glucuronide Of R406 beta-glucuronidase, encoded by 1182725.3.2299_56.peg.
- H2O + Glucuronide R529 → D-glucuronate + H+ + R529 in the cytosol. Glucuronide R529 beta-glucuronidase, encoded by 1182725.3.2299_56.peg.
- H2O + regorafenib-N-ß-glucuronide → D-glucuronate + H+ + Regorafenib in the cytosol. Regorafenib-glucuronide beta-glucuronidase, encoded by 1182725.3.2299_56.peg.
- H2O + Repaglinide Acyl-Beta-D-Glucuronide → D-glucuronate + H+ + Repaglinide in the cytosol. Repaglinide Acyl-Beta-D-Glucuronide beta-glucuronidase, encoded by 1182725.3.2299_56.peg.
- H2O + SKF 104557 Carbamyl Glucuronide → CO2 + D-glucuronate + H+ + SKF 104557 (N-Despropyl Ropinirole) in the cytosol. SKF 104557 Carbamyl Glucuronide beta-glucuronidase, encoded by 1182725.3.2299_56.peg.
- H2O + SKF 96990 Glucuronide → D-glucuronate + SKF 96990 in the cytosol. SKF 96990 Glucuronide beta-glucuronidase, encoded by 1182725.3.2299_56.peg.
- H2O + SKF 89124 Glucuronide → D-glucuronate + Hydroxy Ropinirole in the cytosol. SKF 89124 Glucuronide beta-glucuronidase, encoded by 1182725.3.2299_56.peg.
- 2 H2O + rosuvastatin-glucuronide → 2 D-glucuronate + 2 H+ + rosuvastatin in the cytosol. rosuvastatin-glucuronide beta-glucuronidase, encoded by 1182725.3.2299_56.peg.
- R-6-Hydroxywarfarin Glucuronate + H2O → R-6-Hydroxywarfarin + D-glucuronate + 2 H+ in the cytosol. R-6-Hydroxywarfarin Glucuronate beta-glucuronidase, encoded by 1182725.3.2299_56.peg.
- R-7-Hydroxy Warfarin Glucuronate + H2O → R-7-Hydroxywarfarin + D-glucuronate + 2 H+ in the cytosol. R-7-Hydroxy Warfarin Glucuronate beta-glucuronidase, encoded by 1182725.3.2299_56.peg.
- R-8-Hydroxywarfarin Glucuronate + H2O → R-8-Hydroxywarfarin + D-glucuronate + 2 H+ in the cytosol. R-8-Hydroxywarfarin Glucuronate beta-glucuronidase, encoded by 1182725.3.2299_56.peg.
- H2O + SCH 488128 → Ezetimibe + D-glucuronate in the cytosol. SCH 488128 beta-glucuronidase, encoded by 1182725.3.2299_56.peg.
- H2O + SCH 57871 Glucuronide → D-glucuronate + SCH 57871 in the cytosol. SCH 57871 Glucuronide beta-glucuronidase, encoded by 1182725.3.2299_56.peg.
- 2-Demethylmenaquinol 8 [cytosol] + selenate [periplasm] → 2-Demethylmenaquinone 8 [cytosol] + H2O [periplasm] + selenite [periplasm]. Selenate reductase (2-demethylmenaquinone), periplasmatic, no gene assigned.
- Menaquinol 8 [cytosol] + selenate [periplasm] → H2O [periplasm] + Menaquinone 8 [cytosol] + selenite [periplasm]. Selenate reductase (Menaquinol), periplasmatic, no gene assigned.
- H2O + Nw 1689 Acyl Glucuronide → D-glucuronate + H+ + Nw 1689 (N-Dealkylated Safinamide) in the cytosol. Nw 1689 Acyl Glucuronide beta-glucuronidase, encoded by 1182725.3.2299_56.peg.
- H2O + Sulfathiazole Glucuronide → D-glucuronate + Sulfathiazole in the cytosol. Sulfathiazole Glucuronide beta-glucuronidase, encoded by 1182725.3.2299_56.peg.
- H2O + simvastatin-acyl-glucuronide → D-glucuronate + H+ + simvastatin dihydroxy acid form in the cytosol. simvastatin-acyl-glucuronide beta-glucuronidase, encoded by 1182725.3.2299_56.peg.
- H2O + 2-Sulfamoylacetylphenol Glucuronide → D-glucuronate + H+ + 2-Sulfamoylacetylphenol in the cytosol. 2-Sulfamoylacetylphenol Glucuronide beta-glucuronidase, encoded by 1182725.3.2299_56.peg.
- H2O + SN38 glucuronide → D-glucuronate + H+ + SN-38 in the cytosol. SN38 glucuronide beta-glucuronidase, encoded by 1182725.3.2299_56.peg.
- H2O + Sulfinpyrazone Glucuronide → D-glucuronate + Sulfinpyrazone in the cytosol. Sulfinpyrazone Glucuronide beta-glucuronidase, encoded by 1182725.3.2299_56.peg.
- H2O + Sulfinpyrazone Sulfone Glucuronide → D-glucuronate + Sulfinpyrazone Sulfone in the cytosol. Sulfinpyrazone Sulfone Glucuronide beta-glucuronidase, encoded by 1182725.3.2299_56.peg.
- H2O + Sitagliptin M3 (Ether Glucuronide Conjugate Of A Hydroxylated Derivative) → D-glucuronate + Sitagliptin in the cytosol. Sitagliptin M3 (Ether Glucuronide Conjugate Of A Hydroxylated Derivative) beta-glucuronidase, encoded by 1182725.3.2299_56.peg.
- H2O + H+ + Sitagliptin M4 (N-Carbomyl Glucuronide Conjugate) → CO2 + D-glucuronate + Sitagliptin in the cytosol. Sitagliptin M4 (N-Carbomyl Glucuronide Conjugate) beta-glucuronidase, encoded by 1182725.3.2299_56.peg.
- S-4-Hydroxywarfarin Glucuronate + H2O → S-4-Hydroxywarfarin + D-glucuronate + 2 H+ in the cytosol. S-4-Hydroxywarfarin Glucuronate beta-glucuronidase, encoded by 1182725.3.2299_56.peg.
- S-6-Hydroxywarfarin Glucuronate + H2O → S-6-Hydroxywarfarin + D-glucuronate + 2 H+ in the cytosol. S-6-Hydroxywarfarin Glucuronate beta-glucuronidase, encoded by 1182725.3.2299_56.peg.
- H2O + N-(2-Methyl-3-Chlorophenyl)-Anthranilic Acid → D-glucuronate + H+ + Tolfenamic Acid in the cytosol. N-(2-Methyl-3-Chlorophenyl)-Anthranilic Acid beta-glucuronidase, encoded by 1182725.3.2299_56.peg.
- H2O + Troglitazone Glucuronide → D-glucuronate + Troglitazone in the cytosol. Troglitazone Glucuronide beta-glucuronidase, encoded by 1182725.3.2299_56.peg.
- 2 H+ [periplasm] + NADH [cytosol] + NADP+ [cytosol] → 2 H+ [cytosol] + NAD+ [cytosol] + NADPH [cytosol]. NAD(P) transhydrogenase, periplasmatic (EC 1.6.1.1), no gene assigned.
- H2O + N-(2-Hydroxymethyl-3-Chlorophenyl)-Anthranilic Acid → D-glucuronate + H+ + Tolfenamic Acid 2 in the cytosol. N-(2-Hydroxymethyl-3-Chlorophenyl)-Anthranilic Acid beta-glucuronidase, encoded by 1182725.3.2299_56.peg.
- H2O + N-(2-Hydroxymethyl-3-Chloro-4-Hydroxyphenyl)-Anthranilic Acid → D-glucuronate + H+ + Tolfenamic Acid 2A in the cytosol. N-(2-Hydroxymethyl-3-Chloro-4-Hydroxyphenyl)-Anthranilic Acid beta-glucuronidase, encoded by 1182725.3.2299_56.peg.
- H2O + N-(2-Formyl-3-Chlorophenyl) Anthranilic Acid → D-glucuronate + H+ + Tolfenamic Acid 3 in the cytosol. N-(2-Formyl-3-Chlorophenyl) Anthranilic Acid beta-glucuronidase, encoded by 1182725.3.2299_56.peg.
- H2O + Tolfenamic Acid M4A → D-glucuronate + H+ + Tolfenamic Acid 1A in the cytosol. Tolfenamic Acid M4A beta-glucuronidase, encoded by 1182725.3.2299_56.peg.
- H2O + N-(2-Methyl-3- Chloro-4-Hydroxyphenyl)-Anthranilic Acid → D-glucuronate + H+ + Tolfenamic Acid 1A in the cytosol. N-(2-Methyl-3- Chloro-4-Hydroxyphenyl)-Anthranilic Acid beta-glucuronidase, encoded by 1182725.3.2299_56.peg.
- H2O + Tolfenamic Acid M5A → D-glucuronate + Tolfenamic Acid 1B in the cytosol. Tolfenamic Acid M5A beta-glucuronidase, encoded by 1182725.3.2299_56.peg.
- H2O + Tolfenamic Acid M5B → D-glucuronate + N-(2-Methyl-3-Chloro-5-Hydroxyphenyl)-Anthranilic Acid in the cytosol. Tolfenamic Acid M5B beta-glucuronidase, encoded by 1182725.3.2299_56.peg.
- H2O + N-(2-Methyl-3-Chloro-5-Hydroxyphenyl)-Anthranilic Acid → D-glucuronate + H+ + Tolfenamic Acid 1B in the cytosol. N-(2-Methyl-3-Chloro-5-Hydroxyphenyl)-Anthranilic Acid beta-glucuronidase, encoded by 1182725.3.2299_56.peg.
- H2O + N-(2-Carboxy-3-Chlorophenyl)-Anthranilic Acid → D-glucuronate + H+ + Tolfenamic Acid 4 in the cytosol. N-(2-Carboxy-3-Chlorophenyl)-Anthranilic Acid beta-glucuronidase, encoded by 1182725.3.2299_56.peg.
- H2O + N-(2-Methyl-3-Chloro-4-Metoxyphenyl)-Anthranilic Acid → D-glucuronate + H+ + Tolfenamic Acid 1X in the cytosol. N-(2-Methyl-3-Chloro-4-Metoxyphenyl)-Anthranilic Acid beta-glucuronidase, encoded by 1182725.3.2299_56.peg.
- H2O + Telmisartan Glucuronide → D-glucuronate + H+ + Telmisartan in the cytosol. Telmisartan Glucuronide beta-glucuronidase, encoded by 1182725.3.2299_56.peg.
- H2O + Tolcapone N-Acetyl Amino Glucuronide → D-glucuronate + Tolcapone N-Acetyl Amino Metabolite in the cytosol. Tolcapone N-Acetyl Amino Glucuronide beta-glucuronidase, encoded by 1182725.3.2299_56.peg.
- H2O + Tolcapone Amine Glucuronide → D-glucuronate + Tolcapone Amine Derivative in the cytosol. Tolcapone Amine Glucuronide beta-glucuronidase, encoded by 1182725.3.2299_56.peg.
- H2O + Tolcapone 3-Beta-D-Glucuronide → D-glucuronate + Tolcapone in the cytosol. Tolcapone 3-Beta-D-Glucuronide beta-glucuronidase, encoded by 1182725.3.2299_56.peg.
- H2O + Tempol 1-O-Glucuronide And 4-O-Glucoside → D-glucuronate + H+ + Tempol 4-O-Glucoside in the cytosol. Tempol 1-O-Glucuronide And 4-O-Glucoside beta-glucuronidase, encoded by 1182725.3.2299_56.peg.
- H2O + Tempol 4-O-Glucuronide → D-glucuronate + H+ + Tempol Hydroxylamine in the cytosol. Tempol 4-O-Glucuronide beta-glucuronidase, encoded by 1182725.3.2299_56.peg.
- H2O + thiomethyl-sulphoxide-acetaminophen-glucuronide → D-glucuronate + thiomethyl-sulphoxide-conjugate-acetaminophen in the cytosol. thiomethyl-sulphoxide-acetaminophen-glucuronide beta-glucuronidase, encoded by 1182725.3.2299_56.peg.
- 2 S-Adenosyl-L-homocysteine + Eltrombopag M3 (Glucuronide Conjugate) + 4 H+ + 2 NADH → 2 S-Adenosyl-L-methionine + D-glucuronate + 2 NAD+ + Sb-611855 (Intermediate Of M3) in the cytosol. Eltrombopag M3 (Glucuronide Conjugate) beta-glucuronidase, encoded by 1182725.3.2299_56.peg.
- S-Adenosyl-L-methionine + glucuronide-conjugate of 3-methoxy-acetaminophen + H2O → 3-methoxy-acetaminophen + S-Adenosyl-L-homocysteine + D-glucuronate + H+ in the cytosol. glucuronide-conjugate of 3-methoxy-acetaminophen beta-glucuronidase, encoded by 1182725.3.2299_56.peg.